Universal-model-MNXref-balanced (pwendering/COMMIT): Reactions with no subsystem (part 22 of 79)
Organism: an organism or community that the file does not name
21233 reactions.

- S-adenosyl-L-methionine + Chloroxanthin <-> H(+) + S-adenosyl-L-homocysteine + 3,4-dihydrospheroidene in the cytosol. MNXR111154_c, no gene assigned.
- S-adenosyl-L-methionine + demethylspheroidene <-> H(+) + S-adenosyl-L-homocysteine + spheroidene in the cytosol. MNXR111156_c, no gene assigned.
- daidzein + S-adenosyl-L-methionine <-> S-adenosyl-L-homocysteine + isoformononetin in the cytosol. MNXR111317_c, no gene assigned.
- S-adenosyl-L-methionine + (+)-6a-hydroxymaackiain <-> H(+) + S-adenosyl-L-homocysteine + (+)-pisatin in the cytosol. MNXR111343_c, no gene assigned.
- S-adenosyl-L-methionine + cobalt-precorrin-7 <-> H(+) + cobalt-precorrin-8X + S-adenosyl-L-homocysteine in the cytosol. MNXR111360_c, no gene assigned.
- 8 H(+) + cobalt-precorrin-8X <-> Cobyrinate in the cytosol. MNXR134595_c, no gene assigned.
- 4 H(+) + 2 ADP + 2 L-glutamate + 2 phosphate + Cob(II)yrinate diamide <-> 2 H2O + 2 ATP + 2 L-glutamine + Cobyrinate in the cytosol. MNXR135441_c, no gene assigned.
- H(+) + CoA + N-acyl-L-glutamine <-> L-glutamine + an acyl-CoA in the cytosol. MNXR106588_c, no gene assigned.
- D-glutamine <-> L-glutamine in the cytosol. MNXR106589_c, no gene assigned.
- D-fructofuranose 6-phosphate + L-glutamine <-> D-glucosamine 6-phosphate + L-glutamate in the cytosol. MNXR106675_c, no gene assigned.
- NH4(+) + D-fructofuranose 6-phosphate <-> H2O + D-glucosamine 6-phosphate in the cytosol. MNXR99905_c, no gene assigned.
- D-glucosamine 6-phosphate <-> alpha-D-glucosamine 1-phosphate in the cytosol. MNXR102526_c, no gene assigned.
- H(+) + CoA + N-acetyl-alpha-D-glucosamine 1-phosphate <-> acetyl-CoA + alpha-D-glucosamine 1-phosphate in the cytosol. MNXR109490_c, no gene assigned.
- H(+) + CoA + N-acetyl-D-glucosamine <-> acetyl-CoA + D-glucosamine in the cytosol. MNXR106864_c, no gene assigned.
- citrate + acetyl-CoA <-> (3S)-citryl-CoA(6-) + acetate in the cytosol. MNXR106925_c, no gene assigned.
- CoA + citrate + ATP <-> (3S)-citryl-CoA(6-) + ADP + phosphate in the cytosol. MNXR106924_c, no gene assigned.
- (S)-citramalate <-> pyruvate + acetate in the cytosol. MNXR106474_c, no gene assigned.
- MNXM164836 + pyruvate <-> H(+) + sulfite + 3-mercaptopyruvate in the cytosol. MNXR105354_c, no gene assigned.
- sulfite + H2O + O2 <-> H2O2 + sulfate in the cytosol. MNXR104649_c, no gene assigned.
- H(+) + Cs b deg3 + sulfate <-> H2O + Cs b deg2 in the cytosol. MNXR104161_c, no gene assigned.
- H(+) + Cs d deg3 + sulfate <-> H2O + Cs d deg2 in the cytosol. MNXR104162_c, no gene assigned.
- Hs deg10 + H2O <-> H(+) + Hs deg11 + sulfate in the cytosol. MNXR104168_c, no gene assigned.
- Hs deg11 + H2O <-> H(+) + Hs deg12 + sulfate in the cytosol. MNXR104228_c, no gene assigned.
- H(+) + Cs a deg1 + sulfate <-> H2O + Cs a in the cytosol. MNXR104179_c, no gene assigned.
- H(+) + Cs a deg4 + sulfate <-> H2O + Cs a deg3 in the cytosol. MNXR104180_c, no gene assigned.
- Cs b deg3 + H2O <-> Cs a deg3 + Idour in the cytosol. MNXR100800_c, no gene assigned.
- MNXM11778 + H2O <-> H(+) + Hs deg1 + sulfate in the cytosol. MNXR104219_c, no gene assigned.
- Ksii core2 deg1 + H2O <-> H(+) + Ksii core2 deg2 + sulfate in the cytosol. MNXR104222_c, no gene assigned.
- Ksii core4 deg1 + H2O <-> H(+) + Ksii core4 deg2 + sulfate in the cytosol. MNXR104225_c, no gene assigned.
- H(+) + Cs d deg5 + sulfate <-> H2O + Cs d deg4 in the cytosol. MNXR104232_c, no gene assigned.
- Cs e deg1 + H2O <-> H(+) + Cs e deg2 + sulfate in the cytosol. MNXR104233_c, no gene assigned.
- Cs e deg5 + H2O <-> H(+) + Cs e deg6 + sulfate in the cytosol. MNXR104234_c, no gene assigned.
- diphosphate + adenosine 5'-phosphosulfate + GDP + phosphate <-> H2O + ATP + GTP + sulfate in the cytosol. MNXR104241_c, no gene assigned.
- H(+) + sulfate + ADP <-> adenosine 5'-phosphosulfate + phosphate in the cytosol. MNXR104444_c, no gene assigned.
- 2 H(+) + AMP + sulfate <-> H2O + adenosine 5'-phosphosulfate in the cytosol. MNXR106564_c, no gene assigned.
- NH4(+) + adenosine 5'-phosphosulfate <-> 2 H(+) + adenosine 5'-phosphoramidate(1-) + sulfate in the cytosol. MNXR107091_c, no gene assigned.
- AMP + NH4(+) <-> H2O + adenosine 5'-phosphoramidate(1-) in the cytosol. MNXR117643_c, no gene assigned.
- H(+) + 3beta-hydroxyandrost-5-en-17-one + sulfate <-> H2O + 3beta-sulfooxy-androst-5-en-17-one in the cytosol. MNXR104605_c, no gene assigned.
- H(+) + O2 + NADPH + 3beta-sulfooxy-androst-5-en-17-one <-> H2O + 16alpha-hydroxydehydroepiandrosterone 3-sulfate(1-) + NADP(+) in the cytosol. MNXR128643_c, no gene assigned.
- H(+) + NADPH + 3-oxododecanoyl-CoA <-> (3R)-hydroxydodecanoyl-CoA + NADP(+) in the cytosol. MNXR104021_c, no gene assigned.
- H2O + (2E)-dodecenoyl-CoA <-> (3R)-hydroxydodecanoyl-CoA in the cytosol. MNXR128125_c, no gene assigned.
- H(+) + L-selenomethionine + O2 + NADPH <-> H2O + NADP(+) + Selenomethionine se-oxide in the cytosol. MNXR104044_c, no gene assigned.
- Glutathiolselenolate + NADP(+) + glutathione <-> H(+) + NADPH + selenodiglutathione in the cytosol. MNXR104319_c, no gene assigned.
- glutathione disulfide + 3 H2O + selenodiglutathione <-> 2 H(+) + selenite + 4 glutathione in the cytosol. MNXR104318_c, no gene assigned.
- 4 H(+) + selenite + 3 NADPH <-> 3 H2O + 3 NADP(+) + hydrogenselenide in the cytosol. MNXR108282_c, no gene assigned.
- Glutathiolselenolate + NADPH <-> NADP(+) + glutathione + hydrogenselenide in the cytosol. MNXR104320_c, no gene assigned.
- prostaglandin A1 + glutathione <-> S-(PGA1)-glutathione in the cytosol. MNXR103961_c, no gene assigned.
- S-[2-carboxy-1-(1H-imidazol-4-yl)ethyl]glutathione <-> glutathione + trans-urocanate in the cytosol. MNXR103989_c, no gene assigned.
- S-(hydroxymethyl)glutathione(1-) <-> formaldehyde + glutathione in the cytosol. MNXR105462_c, no gene assigned.
- H(+) + NADH + O2 + vanillate <-> H2O + 3,4-dihydroxybenzoate + formaldehyde + NAD(+) in the cytosol. MNXR105212_c, no gene assigned.
- CO2 + catechol <-> H(+) + 3,4-dihydroxybenzoate in the cytosol. MNXR106706_c, no gene assigned.
- H(+) + NADH + 4-hydroxybenzoate + O2 <-> H2O + 3,4-dihydroxybenzoate + NAD(+) in the cytosol. MNXR106906_c, no gene assigned.
- H(+) + O2 + NADPH + 3-hydroxybenzoate <-> H2O + 3,4-dihydroxybenzoate + NADP(+) in the cytosol. MNXR107096_c, no gene assigned.
- CO2 + H2O + benzene-1,2,4-triol + NAD(+) <-> 2 H(+) + NADH + 3,4-dihydroxybenzoate + O2 in the cytosol. MNXR107097_c, no gene assigned.
- CO2 + H2O + NADP(+) + benzene-1,2,4-triol <-> 2 H(+) + 3,4-dihydroxybenzoate + O2 + NADPH in the cytosol. MNXR107098_c, no gene assigned.
- H(+) + 4-carboxy-2-hydroxy-cis,cis-muconate 6-semialdehyde <-> 3,4-dihydroxybenzoate + O2 in the cytosol. MNXR107099_c, no gene assigned.
- NADH + CO2 + 3,4-dihydroxybenzoate <-> (3S,4R)-3,4-dihydroxycyclohexa-1,5-diene-1,4-dicarboxylate + NAD(+) in the cytosol. MNXR107100_c, no gene assigned.
- (3S,4R)-3,4-dihydroxycyclohexa-1,5-diene-1,4-dicarboxylate + NAD(+) <-> H(+) + NADH + terephthalate + O2 in the cytosol. MNXR109354_c, no gene assigned.
- benzoate + hydrogencarbonate <-> H2O + terephthalate in the cytosol. MNXR111420_c, no gene assigned.
- 4-[(2-hydroxyethoxy)carbonyl]benzoate + H2O <-> H(+) + terephthalate + ethylene glycol in the cytosol. MNXR114834_c, no gene assigned.
- 4-carboxybenzaldehyde + H2O + NAD(+) <-> 2 H(+) + NADH + terephthalate in the cytosol. MNXR115792_c, no gene assigned.
- H(+) + NADH + glycolaldehyde <-> ethylene glycol + NAD(+) in the cytosol. MNXR107167_c, no gene assigned.
- H2O + oxirane <-> ethylene glycol in the cytosol. MNXR109878_c, no gene assigned.
- H(+) + glycolaldehyde + NADPH <-> ethylene glycol + NADP(+) in the cytosol. MNXR118488_c, no gene assigned.
- H2O + acetaldehyde <-> ethylene glycol in the cytosol. MNXR130446_c, no gene assigned.
- H(+) + NADPH + 3-dehydroshikimate <-> NADP(+) + shikimate in the cytosol. MNXR104378_c, no gene assigned.
- (S)-2,3-epoxysqualene + H2O + NADP(+) <-> H(+) + squalene + O2 + NADPH in the cytosol. MNXR104447_c, no gene assigned.
- squalene <-> hop-22(29)-ene in the cytosol. MNXR104526_c, no gene assigned.
- H2O + squalene <-> hopan-22-ol in the cytosol. MNXR104527_c, no gene assigned.
- methyl(III)cobalamin + S-adenosyl-L-methionine + hopan-22-ol <-> 5'-deoxyadenosine + L-methionine + cob(III)alamin + 2-methyldiplopterol in the cytosol. MNXR118156_c, no gene assigned.
- S-adenosyl-L-methionine + N-Acetyldemethylphosphinothricin tripeptide + e(-) + Methylcobalamin <-> 2 H(+) + 5'-deoxyadenosine + N-Acetylbialaphos + L-methionine + cob(II)alamin in the cytosol. MNXR112367_c, no gene assigned.
- S-adenosyl-L-methionine + 2-deoxy-scyllo-inosamine <-> H(+) + 5'-deoxyadenosine + L-methionine + 3-amino-2,3-dideoxy-scyllo-inosose in the cytosol. MNXR112384_c, no gene assigned.
- 3-(4-hydroxyphenyl)pyruvate + 2 S-adenosyl-L-methionine + H2O + 5-amino-6-(D-ribitylamino)uracil <-> 3 H(+) + NH4(+) + 7,8-didemethyl-8-hydroxy-5-deazariboflavin + oxalate + 2 5'-deoxyadenosine + 2 L-methionine in the cytosol. MNXR112824_c, no gene assigned.
- NH4(+) + ATP + 7-carboxy-7-deazaguanine <-> H(+) + H2O + 7-cyano-7-deazaguanine + ADP + phosphate in the cytosol. MNXR96492_c, no gene assigned.
- 5-phospho-alpha-D-ribose-1-preQ0 + diphosphate <-> 7-cyano-7-deazaguanine + 5-phospho-alpha-D-ribose 1-diphosphate in the cytosol. MNXR117375_c, no gene assigned.
- 7-cyano-7-carbaguanine 5'-phosphate residue + guanine <-> 7-cyano-7-deazaguanine + GMP residue in the cytosol. MNXR127983_c, no gene assigned.
- S-adenosyl-L-methionine + GMP residue <-> H(+) + N(2)-methylguanosine 5'-monophosphate residue + S-adenosyl-L-homocysteine in the cytosol. MNXR126167_c, no gene assigned.
- N(2)-methylguanosine 5'-monophosphate residue + S-adenosyl-L-methionine <-> H(+) + N(2)-dimethylguanosine 5'-phosphate residue + S-adenosyl-L-homocysteine in the cytosol. MNXR127981_c, no gene assigned.
- 2 S-adenosyl-L-methionine + GMP residue <-> 2 H(+) + N(2)-dimethylguanosine 5'-phosphate residue + 2 S-adenosyl-L-homocysteine in the cytosol. MNXR127980_c, no gene assigned.
- 4 S-adenosyl-L-methionine + 2 GMP residue <-> 4 H(+) + 2 N(2)-dimethylguanosine 5'-phosphate residue + 4 S-adenosyl-L-homocysteine in the cytosol. MNXR127982_c, no gene assigned.
- S-adenosyl-L-methionine + 7-methylxanthine <-> H(+) + S-adenosyl-L-homocysteine + theobromine in the cytosol. MNXR111502_c, no gene assigned.
- S-adenosyl-L-methionine + theobromine <-> H(+) + S-adenosyl-L-homocysteine + caffeine in the cytosol. MNXR111503_c, no gene assigned.
- S-adenosyl-L-methionine + 1,7-dimethylxanthine <-> H(+) + S-adenosyl-L-homocysteine + caffeine in the cytosol. MNXR111504_c, no gene assigned.
- S-adenosyl-L-methionine + 7-methylxanthine <-> H(+) + S-adenosyl-L-homocysteine + 1,7-dimethylxanthine in the cytosol. MNXR111505_c, no gene assigned.
- S-adenosyl-L-methionine + (2E,6E)-farnesoate <-> S-adenosyl-L-homocysteine + methyl (2E,6E)-farnesoate in the cytosol. MNXR111725_c, no gene assigned.
- S-adenosyl-L-methionine + juvenile hormone III carboxylate <-> S-adenosyl-L-homocysteine + juvenile hormone III in the cytosol. MNXR111729_c, no gene assigned.
- S-adenosyl-L-methionine + 6-Thioguanosine monophosphate <-> H(+) + 6-Methylthioguanosine monophosphate + S-adenosyl-L-homocysteine in the cytosol. MNXR111801_c, no gene assigned.
- 2 S-adenosyl-L-methionine + xanthine <-> 2 H(+) + 2 S-adenosyl-L-homocysteine + theophylline in the cytosol. MNXR111955_c, no gene assigned.
- S-adenosyl-L-methionine + norbelladine <-> H(+) + S-adenosyl-L-homocysteine + 4'-O-methylnorbelladine in the cytosol. MNXR111982_c, no gene assigned.
- S-adenosyl-L-methionine + Norgalanthamine <-> H(+) + galanthamine + S-adenosyl-L-homocysteine in the cytosol. MNXR111986_c, no gene assigned.
- S-adenosyl-L-methionine + Anhalonidine <-> H(+) + Anhalonine + S-adenosyl-L-homocysteine in the cytosol. MNXR111991_c, no gene assigned.
- S-adenosyl-L-methionine + Isoandrocymbine <-> H(+) + S-adenosyl-L-homocysteine + O-Methylandrocymbine in the cytosol. MNXR111994_c, no gene assigned.
- S-adenosyl-L-methionine + Floramultine <-> H(+) + Kreysigine + S-adenosyl-L-homocysteine in the cytosol. MNXR112000_c, no gene assigned.
- S-adenosyl-L-methionine + D-Cathine <-> H(+) + S-adenosyl-L-homocysteine + pseudoephedrine(1+) in the cytosol. MNXR112010_c, no gene assigned.
- S-adenosyl-L-methionine + (+)-Norephedrine <-> H(+) + S-adenosyl-L-homocysteine + (-)-ephedrinium in the cytosol. MNXR112012_c, no gene assigned.
- S-adenosyl-L-methionine + N-methylserotonin <-> H(+) + bufotenin + S-adenosyl-L-homocysteine in the cytosol. MNXR112078_c, no gene assigned.
- S-adenosyl-L-methionine + 5-hydroxyxanthotoxin <-> S-adenosyl-L-homocysteine + isopimpinellin in the cytosol. MNXR112079_c, no gene assigned.
- (S)-reticuline + S-adenosyl-L-methionine <-> H(+) + laudanine(1+) + S-adenosyl-L-homocysteine in the cytosol. MNXR112282_c, no gene assigned.
- S-adenosyl-L-methionine + (R)-reticuline <-> H(+) + laudanine(1+) + S-adenosyl-L-homocysteine in the cytosol. MNXR112283_c, no gene assigned.
- S-adenosyl-L-methionine + (S)-canadine <-> S-adenosyl-L-homocysteine + (S)-cis-N-methylcanadine in the cytosol. MNXR112284_c, no gene assigned.
- S-adenosyl-L-methionine + (S)-corytuberine <-> S-adenosyl-L-homocysteine + magnoflorine in the cytosol. MNXR112286_c, no gene assigned.
- S-adenosyl-L-methionine + 6-O-methylnorlaudanosolinium <-> H(+) + (S)-3'-hydroxy-N-methylcoclaurine + S-adenosyl-L-homocysteine in the cytosol. MNXR112288_c, no gene assigned.
- (S)-3'-hydroxy-N-methylcoclaurine + H2O + NADP(+) <-> H(+) + O2 + NADPH + (S)-N-methylcoclaurine in the cytosol. MNXR109788_c, no gene assigned.
- H(+) + O2 + NADPH + (R)-N-methylcoclaurine + (S)-N-methylcoclaurine <-> 2 H2O + berbamunine + NADP(+) in the cytosol. MNXR109053_c, no gene assigned.
- 2 diphosphate + squalene + NADP(+) <-> H(+) + 2 (2E,6E)-farnesyl diphosphate + NADPH in the cytosol. MNXR104529_c, no gene assigned.
- 8 diphosphate + all-trans-undecaprenyl diphosphate <-> (2E,6E)-farnesyl diphosphate + 8 isopentenyl diphosphate in the cytosol. MNXR105043_c, no gene assigned.
- ATP + (2E,6E)-farnesyl diphosphate <-> (2E,6E)-farnesyl triphosphate + ADP in the cytosol. MNXR107432_c, no gene assigned.
- diphosphate + pentalenene <-> (2E,6E)-farnesyl diphosphate in the cytosol. MNXR107433_c, no gene assigned.
- diphosphate + trichodiene <-> (2E,6E)-farnesyl diphosphate in the cytosol. MNXR107434_c, no gene assigned.
- diphosphate + (+)-aristolochene <-> (2E,6E)-farnesyl diphosphate in the cytosol. MNXR107435_c, no gene assigned.
- (2E,6E)-farnesyl diphosphate <-> nerolidyl diphosphate in the cytosol. MNXR107436_c, no gene assigned.
- diphosphate + trichodiene <-> nerolidyl diphosphate in the cytosol. MNXR134381_c, no gene assigned.
- diphosphate + (1S,8aR)-delta-cadinene <-> (2E,6E)-farnesyl diphosphate in the cytosol. MNXR107437_c, no gene assigned.
- diphosphate + 2-cis,6-trans,10-trans-geranylgeranyl diphosphate <-> (2E,6E)-farnesyl diphosphate + isopentenyl diphosphate in the cytosol. MNXR109677_c, no gene assigned.
- diphosphate + premnaspirodiene <-> (2E,6E)-farnesyl diphosphate in the cytosol. MNXR110320_c, no gene assigned.
- diphosphate + (+)-amorpha-4,11-diene <-> (2E,6E)-farnesyl diphosphate in the cytosol. MNXR111232_c, no gene assigned.
- diphosphate + (1E,4S,5E,7R)-germacra-1(10),5-dien-11-ol <-> H2O + (2E,6E)-farnesyl diphosphate in the cytosol. MNXR111246_c, no gene assigned.
- diphosphate + (-)-germacrene D <-> (2E,6E)-farnesyl diphosphate in the cytosol. MNXR111247_c, no gene assigned.
- diphosphate + (+)-(R)-germacrene A <-> (2E,6E)-farnesyl diphosphate in the cytosol. MNXR111248_c, no gene assigned.
- 2 diphosphate + 15-cis-4,4'-diapophytoene <-> 2 (2E,6E)-farnesyl diphosphate in the cytosol. MNXR111250_c, no gene assigned.
- diphosphate + (+)-epi-isozizaene <-> (2E,6E)-farnesyl diphosphate in the cytosol. MNXR111415_c, no gene assigned.
- H(+) + (2E,6E)-farnesol + 2 phosphate <-> 2 H2O + (2E,6E)-farnesyl diphosphate in the cytosol. MNXR111722_c, no gene assigned.
- diphosphate + alpha-bisabolene <-> (2E,6E)-farnesyl diphosphate in the cytosol. MNXR111916_c, no gene assigned.
- diphosphate + (1E,4E,8E)-alpha-humulene <-> (2E,6E)-farnesyl diphosphate in the cytosol. MNXR111919_c, no gene assigned.
- diphosphate + (3S,6E)-nerolidol <-> H2O + (2E,6E)-farnesyl diphosphate in the cytosol. MNXR111920_c, no gene assigned.
- diphosphate + gamma-humulene <-> (2E,6E)-farnesyl diphosphate in the cytosol. MNXR112081_c, no gene assigned.
- diphosphate + (-)-beta-caryophyllene <-> (2E,6E)-farnesyl diphosphate in the cytosol. MNXR112082_c, no gene assigned.
- diphosphate + longifolene <-> (2E,6E)-farnesyl diphosphate in the cytosol. MNXR112083_c, no gene assigned.
- diphosphate + (-)-geosmin + acetone <-> 2 H2O + (2E,6E)-farnesyl diphosphate in the cytosol. MNXR112084_c, no gene assigned.
- diphosphate + (E,E)-germacrene B <-> (2E,6E)-farnesyl diphosphate in the cytosol. MNXR112086_c, no gene assigned.
- diphosphate + (+)-beta-selinene <-> (2E,6E)-farnesyl diphosphate in the cytosol. MNXR112087_c, no gene assigned.
- diphosphate + (+)-valencene <-> (2E,6E)-farnesyl diphosphate in the cytosol. MNXR112207_c, no gene assigned.
- diphosphate + (E)-beta-farnesene <-> (2E,6E)-farnesyl diphosphate in the cytosol. MNXR112211_c, no gene assigned.
- diphosphate + (3E,6E)-alpha-farnesene <-> (2E,6E)-farnesyl diphosphate in the cytosol. MNXR112212_c, no gene assigned.
- diphosphate + (2E,6E)-farnesol <-> H2O + (2E,6E)-farnesyl diphosphate in the cytosol. MNXR112213_c, no gene assigned.
- (2E,6E)-farnesyl diphosphate <-> (2Z,6E)-farnesyl diphosphate in the cytosol. MNXR112245_c, no gene assigned.
- (2E)-geranyl diphosphate + isopentenyl diphosphate <-> diphosphate + (2Z,6E)-farnesyl diphosphate in the cytosol. MNXR112069_c, no gene assigned.
- 7 diphosphate + all-trans-decaprenyl diphosphate <-> 7 isopentenyl diphosphate + (2Z,6E)-farnesyl diphosphate in the cytosol. MNXR112681_c, no gene assigned.
- diphosphate + all-trans-undecaprenyl diphosphate <-> all-trans-decaprenyl diphosphate + isopentenyl diphosphate in the cytosol. MNXR105052_c, no gene assigned.
- diphosphate + di-trans,octa-cis-undecaprenyl diphosphate <-> all-trans-decaprenyl diphosphate + isopentenyl diphosphate in the cytosol. MNXR110952_c, no gene assigned.
- diphosphate + all-trans-decaprenyl diphosphate <-> isopentenyl diphosphate + all-trans-nonaprenyl diphosphate in the cytosol. MNXR112246_c, no gene assigned.
- H(+) + diphosphate + all-trans-undecaprenyl diphosphate <-> isopentenyl diphosphate + (E,E,E,E,E,E,E,Z,Z) Decaprenyl diphosphate in the cytosol. MNXR105053_c, no gene assigned.
- diphosphate + all-trans-nonaprenyl diphosphate <-> all-trans-octaprenyl diphosphate + isopentenyl diphosphate in the cytosol. MNXR110950_c, no gene assigned.
- diphosphate + CO2 + a 2-demethylmenaquinone <-> H(+) + 1,4-dihydroxy-2-naphthoate + all-trans-octaprenyl diphosphate in the cytosol. MNXR109715_c, no gene assigned.
- 1,4-dihydroxy-2-napthoyl-CoA + H2O <-> H(+) + CoA + 1,4-dihydroxy-2-naphthoate in the cytosol. MNXR97413_c, no gene assigned.
- 2-succinylbenzoyl-CoA <-> CoA + 1,4-dihydroxy-2-naphthoate in the cytosol. MNXR102012_c, no gene assigned.
- H(+) + CoA + 1,4-dihydroxy-2-naphthoate <-> H2O + 1,4-dihydroxy-2-naphthoyl-CoA in the cytosol. MNXR110945_c, no gene assigned.
- H(+) + 2-succinylbenzoyl-CoA <-> H2O + 1,4-dihydroxy-2-naphthoyl-CoA in the cytosol. MNXR110946_c, no gene assigned.
- diphosphate + CO2 + 2-demethylmenaquinol-7 <-> H(+) + all-trans-heptaprenyl diphosphate + 1,4-dihydroxy-2-naphthoate in the cytosol. MNXR122691_c, no gene assigned.
- diphosphate + tetraprenyl-beta-curcumene <-> all-trans-heptaprenyl diphosphate in the cytosol. MNXR113397_c, no gene assigned.
- 3 diphosphate + all-trans-heptaprenyl diphosphate <-> geranylgeranyl diphosphate + 3 isopentenyl diphosphate in the cytosol. MNXR116958_c, no gene assigned.
- diphosphate + sclareol <-> geranylgeranyl diphosphate + 2 H2O in the cytosol. MNXR112478_c, no gene assigned.
- diphosphate + geranylgeraniol <-> geranylgeranyl diphosphate + H2O in the cytosol. MNXR112479_c, no gene assigned.
- diphosphate + fusicocca-2,10(14)-diene <-> geranylgeranyl diphosphate in the cytosol. MNXR112563_c, no gene assigned.
- all-trans-hexaprenyl diphosphate + 2 diphosphate <-> geranylgeranyl diphosphate + 2 isopentenyl diphosphate in the cytosol. MNXR112683_c, no gene assigned.
- 5 diphosphate + all-trans-nonaprenyl diphosphate <-> geranylgeranyl diphosphate + 5 isopentenyl diphosphate in the cytosol. MNXR112686_c, no gene assigned.
- diphosphate + elisabethatriene <-> geranylgeranyl diphosphate in the cytosol. MNXR113098_c, no gene assigned.
- geranylgeranyl diphosphate <-> terpentedienyl diphosphate in the cytosol. MNXR113126_c, no gene assigned.
- diphosphate + terpentetriene <-> terpentedienyl diphosphate in the cytosol. MNXR113097_c, no gene assigned.
- 7 diphosphate + tritrans,heptacis-undecaprenyl diphosphate <-> geranylgeranyl diphosphate + 7 isopentenyl diphosphate in the cytosol. MNXR113140_c, no gene assigned.
- diphosphate + (13E)-labda-7,13-dien-15-ol <-> geranylgeranyl diphosphate + H2O in the cytosol. MNXR113274_c, no gene assigned.
- geranylgeranyl diphosphate + H2O <-> copal-8-ol diphosphate in the cytosol. MNXR113361_c, no gene assigned.
- diphosphate + sclareol <-> H2O + copal-8-ol diphosphate in the cytosol. MNXR113599_c, no gene assigned.
- diphosphate + cis-abienol <-> copal-8-ol diphosphate in the cytosol. MNXR113633_c, no gene assigned.
- diphosphate + manoyl oxide <-> copal-8-ol diphosphate in the cytosol. MNXR117145_c, no gene assigned.
- diphosphate + 13-epi manoyl oxide <-> copal-8-ol diphosphate in the cytosol. MNXR117146_c, no gene assigned.
- 2 diphosphate + 15-cis-phytoene <-> 2 geranylgeranyl diphosphate in the cytosol. MNXR113543_c, no gene assigned.
- diphosphate + 3-geranylgeranylindole + D-glyceraldehyde 3-phosphate <-> geranylgeranyl diphosphate + (1S,2R)-1-C-(indol-3-yl)glycerol 3-phosphate in the cytosol. MNXR113704_c, no gene assigned.
- diphosphate + (E,E)-geranyllinalool <-> geranylgeranyl diphosphate + H2O in the cytosol. MNXR113864_c, no gene assigned.
- diphosphate + CO2 + 6-geranylgeranyl-2-methylbenzene-1,4-diol <-> H(+) + geranylgeranyl diphosphate + homogentisate in the cytosol. MNXR114027_c, no gene assigned.
- diphosphate + cyclooctat-9-en-7-ol <-> geranylgeranyl diphosphate + H2O in the cytosol. MNXR114079_c, no gene assigned.
- diphosphate + cembrene C <-> geranylgeranyl diphosphate in the cytosol. MNXR114208_c, no gene assigned.
- diphosphate + (R)-nephthenol <-> geranylgeranyl diphosphate + H2O in the cytosol. MNXR114209_c, no gene assigned.
- diphosphate + (R)-cembrene A <-> geranylgeranyl diphosphate in the cytosol. MNXR114210_c, no gene assigned.
- diphosphate + (1S,4E,8E,12E)-2,2,5,9,13-pentamethylcyclopentadeca-4,8,12-trien-1-ol <-> geranylgeranyl diphosphate + H2O in the cytosol. MNXR114211_c, no gene assigned.
- diphosphate + geranylgeranyl-bacteriochlorophyllide a <-> H(+) + bacteriochlorophyllide a + geranylgeranyl diphosphate in the cytosol. MNXR114808_c, no gene assigned.
- 5 H(+) + NADH + bacteriochlorophyllide a <-> NAD(+) + 3-Hydroxyethylbacteriochlorophyllide a in the cytosol. MNXR112507_c, no gene assigned.
- 4 H(+) + 3-deacetyl-3-vinylbacteriochlorophyllide a + H2O <-> 3-Hydroxyethylbacteriochlorophyllide a in the cytosol. MNXR112506_c, no gene assigned.
- (S)-2,3-epoxysqualene + H2O + NAD(+) <-> H(+) + NADH + squalene + O2 in the cytosol. MNXR104528_c, no gene assigned.
- diphosphate + squalene + NADP(+) <-> H(+) + presqualene diphosphate + NADPH in the cytosol. MNXR104539_c, no gene assigned.
- diphosphate + 15-cis-4,4'-diapophytoene <-> presqualene diphosphate in the cytosol. MNXR113197_c, no gene assigned.
- diphosphate + C30 botryococcene + NADP(+) <-> H(+) + presqualene diphosphate + NADPH in the cytosol. MNXR113559_c, no gene assigned.
- diphosphate + hydroxysqualene <-> H2O + presqualene diphosphate in the cytosol. MNXR114707_c, no gene assigned.
- diphosphate + squalene + NAD(+) <-> H(+) + NADH + presqualene diphosphate in the cytosol. MNXR126118_c, no gene assigned.
- H2O + squalene <-> tetrahymanol in the cytosol. MNXR107791_c, no gene assigned.
- methyl(III)cobalamin + S-adenosyl-L-methionine + tetrahymanol <-> 5'-deoxyadenosine + L-methionine + cob(III)alamin + 2-methyltetrahymanol in the cytosol. MNXR118155_c, no gene assigned.
- 5'-deoxyinosine + NH4(+) <-> H(+) + H2O + 5'-deoxyadenosine in the cytosol. MNXR114395_c, no gene assigned.
- gentamycin A + S-adenosyl-L-methionine + e(-) + Methylcobalamin <-> 2 H(+) + 5'-deoxyadenosine + Gentamicin X2 + L-methionine + cob(II)alamin in the cytosol. MNXR114591_c, no gene assigned.
- S-adenosyl-L-methionine + Gentamicin X2 + e(-) + Methylcobalamin <-> 2 H(+) + 5'-deoxyadenosine + geneticin + L-methionine + cob(II)alamin in the cytosol. MNXR114592_c, no gene assigned.
- methyl(III)cobalamin + S-adenosyl-L-methionine + bacteriohopane-32,33,34,35-tetrol <-> 5'-deoxyadenosine + 2-methylbacteriohopanetetrol + L-methionine + cob(III)alamin in the cytosol. MNXR118153_c, no gene assigned.
- 3 S-adenosyl-L-methionine + H2O + Mg-protoporphyrin IX 13-monomethyl ester <-> 4 H(+) + 3 5'-deoxyadenosine + 3 L-methionine + 3,8-divinyl protochlorophyllide a in the cytosol. MNXR118355_c, no gene assigned.
- adenine + 5-deoxy-alpha-D-ribose 1-phosphate <-> 5'-deoxyadenosine + phosphate in the cytosol. MNXR118608_c, no gene assigned.
- CO2 + 4-demethylwyosine37 in tRNAPhe + H2O + 5'-deoxyadenosine + L-methionine <-> an N1-methylguanine37 in tRNAPhe + S-adenosyl-L-methionine + pyruvate in the cytosol. MNXR118736_c, no gene assigned.
- guanine37 in tRNAPhe + S-adenosyl-L-methionine <-> H(+) + an N1-methylguanine37 in tRNAPhe + S-adenosyl-L-homocysteine in the cytosol. MNXR118737_c, no gene assigned.
- S-adenosyl-L-methionine + 1-(3,4-Dihydroxyphenyl)-1-decene-3,5-dione <-> H(+) + S-adenosyl-L-homocysteine + 1-Dehydro-[6]-gingerdione in the cytosol. MNXR112297_c, no gene assigned.
- S-adenosyl-L-methionine + 1-(3,4-Dihydroxyphenyl)-5-hydroxy-3-decanone <-> H(+) + S-adenosyl-L-homocysteine + gingerol in the cytosol. MNXR112298_c, no gene assigned.
- 2 S-adenosyl-L-methionine + dTDP-4-amino-2,3,4,6-tetradeoxy-alpha-D-hexopyranose <-> 2 H(+) + dTDP-alpha-D-forosamine + 2 S-adenosyl-L-homocysteine in the cytosol. MNXR112423_c, no gene assigned.
- dTDP-4-(methylamino)-2,3,4,6-tetradeoxy-alpha-D-erythro-hexopyranose + S-adenosyl-L-methionine <-> H(+) + dTDP-alpha-D-forosamine + S-adenosyl-L-homocysteine in the cytosol. MNXR114748_c, no gene assigned.
- dTDP-alpha-D-forosamine + 2',3',4'-O-methyl-rhamnosyl tetracyclic spinosyn pseudoaglycone <-> H(+) + dTDP + spinosyn A in the cytosol. MNXR118217_c, no gene assigned.
- H(+) + 3-hydroxy-2-methyl-4-pyrone + dTDP <-> dTDP-3,4-didehydro-2,6-dideoxy-alpha-D-glucose in the cytosol. MNXR110249_c, no gene assigned.
- H2O + dTDP-3,4-didehydro-2,6-dideoxy-alpha-D-glucose <-> dTDP-4-dehydro-6-deoxy-alpha-D-glucose in the cytosol. MNXR109651_c, no gene assigned.
- dTDP-4-amino-4,6-dideoxy-D-glucose + 2-oxoglutarate <-> dTDP-4-dehydro-6-deoxy-alpha-D-glucose + L-glutamate in the cytosol. MNXR107718_c, no gene assigned.
- H(+) + dTDP-4-dehydro-6-deoxy-alpha-D-glucose + NADPH <-> dTDP-alpha-D-fucose + NADP(+) in the cytosol. MNXR109763_c, no gene assigned.
- dTDP-alpha-D-fucofuranose <-> dTDP-alpha-D-fucose in the cytosol. MNXR113867_c, no gene assigned.
- dTDP-D-beta-fucofuranose <-> dTDP-alpha-D-fucose in the cytosol. MNXR118753_c, no gene assigned.
- H(+) + NADH + dTDP-4-dehydro-6-deoxy-alpha-D-glucose <-> dTDP-alpha-D-fucose + NAD(+) in the cytosol. MNXR126916_c, no gene assigned.
- H(+) + NADH + D-tagaturonate <-> D-altronate + NAD(+) in the cytosol. MNXR104710_c, no gene assigned.
- D-altronate <-> H2O + 2-dehydro-3-deoxy-D-gluconate in the cytosol. MNXR138045_c, no gene assigned.
- H(+) + 2-dehydro-3-deoxy-6-phospho-D-gluconate + ADP <-> ATP + 2-dehydro-3-deoxy-D-gluconate in the cytosol. MNXR138209_c, no gene assigned.
- H(+) + NADH + 4S 4 6 Dihydroxy 2 5 dioxohexanoate <-> 2-dehydro-3-deoxy-D-gluconate + NAD(+) in the cytosol. MNXR138245_c, no gene assigned.
- D-mannonate <-> H2O + 2-dehydro-3-deoxy-D-gluconate in the cytosol. MNXR138624_c, no gene assigned.
- H(+) + NADH + 3-deoxy-D-glycero-2,5-hexodiulosonate <-> 2-dehydro-3-deoxy-D-gluconate + NAD(+) in the cytosol. MNXR139051_c, no gene assigned.
- H(+) + (4S,5S)-4,5-dihydroxy-2,6-dioxohexanoate + NADPH <-> 2-dehydro-3-deoxy-D-gluconate + NADP(+) in the cytosol. MNXR139052_c, no gene assigned.
- NH4(+) + 2-dehydro-3-deoxy-D-gluconate <-> 2-amino-2-deoxy-D-gluconate in the cytosol. MNXR139053_c, no gene assigned.
- H(+) + H2O2 + 2-amino-2-deoxy-D-gluconate <-> H2O + O2 + D-glucosamine in the cytosol. MNXR107250_c, no gene assigned.
- H(+) + D-glucosamine 6-phosphate + dADP <-> dATP + D-glucosamine in the cytosol. MNXR105331_c, no gene assigned.
- UDP + dADP <-> dATP + UMP in the cytosol. MNXR105122_c, no gene assigned.
- D-fructose + dATP <-> H(+) + dADP + beta-D-fructose 6-phosphate in the cytosol. MNXR105327_c, no gene assigned.
- H2O + dADP + glutaredoxin (oxidized) <-> ADP + glutaredoxin (reduced) in the cytosol. MNXR104061_c, no gene assigned.
- H2O + dGDP + glutaredoxin (oxidized) <-> GDP + glutaredoxin (reduced) in the cytosol. MNXR104063_c, no gene assigned.
- CDP + glutaredoxin (reduced) <-> H2O + dCDP + glutaredoxin (oxidized) in the cytosol. MNXR104065_c, no gene assigned.
- UDP + dCDP <-> dCTP + UMP in the cytosol. MNXR105123_c, no gene assigned.
- diphosphate + NH4(+) + dUMP <-> 2 H2O + dCTP in the cytosol. MNXR110979_c, no gene assigned.
- 2 H(+) + dCMP + 2 phosphate <-> 2 H2O + dCTP in the cytosol. MNXR118561_c, no gene assigned.
- CO2 + H2O + dCTP <-> H(+) + formate + CTP in the cytosol. MNXR123403_c, no gene assigned.
- ATP + formate <-> formyl phosphate(2-) + ADP in the cytosol. MNXR106561_c, no gene assigned.
- H2O + N-formyl-L-aspartate(2-) <-> formate + L-aspartate in the cytosol. MNXR106562_c, no gene assigned.
- H(+) + methanol + formate <-> H2O + 2 formaldehyde in the cytosol. MNXR106606_c, no gene assigned.
- 2 H(+) + 2 chloride + formaldehyde <-> H2O + dichloromethane in the cytosol. MNXR106600_c, no gene assigned.
- H(+) + S-(chloromethyl)glutathione(1-) + chloride <-> dichloromethane + glutathione in the cytosol. MNXR129693_c, no gene assigned.
- glutathione disulfide + H2O2 <-> O2 + 2 glutathione in the cytosol. MNXR106398_c, no gene assigned.
- H(+) + succinate + glutathione <-> H2O + S-(3-carboxylatopropanoyl)glutathionate(2-) in the cytosol. MNXR106557_c, no gene assigned.
- H(+) + glutathione + a fatty acid <-> H2O + S-acylglutathione in the cytosol. MNXR106578_c, no gene assigned.
- 2 homocysteine zwitterion + glutathione disulfide <-> homocystine zwitterion + 2 glutathione in the cytosol. MNXR106829_c, no gene assigned.
- H(+) + homocysteine zwitterion + alpha-amino-gamma-cyanobutanoic acid + thiocyanate <-> 2 hydrogen cyanide + homocystine zwitterion in the cytosol. MNXR142005_c, no gene assigned.
- hydrogen cyanide + a ketone <-> cyanohydrin in the cytosol. MNXR107742_c, no gene assigned.
- H2O + Cyanoglycoside <-> cyanohydrin + D-glucose in the cytosol. MNXR109242_c, no gene assigned.
- H(+) + UDP + Cyanoglycoside <-> cyanohydrin + UDP-D-glucose in the cytosol. MNXR143545_c, no gene assigned.
- H(+) + UDP + daphnin <-> 7,8-dihydroxycoumarin + UDP-D-glucose in the cytosol. MNXR141204_c, no gene assigned.
- S-adenosyl-L-methionine + 7,8-dihydroxycoumarin <-> H(+) + S-adenosyl-L-homocysteine + 7-hydroxy-8-methoxycoumarin in the cytosol. MNXR118088_c, no gene assigned.
- S-adenosyl-L-methionine + TRIBOA-glucoside <-> H(+) + S-adenosyl-L-homocysteine + DIMBOA beta-D-glucoside in the cytosol. MNXR112460_c, no gene assigned.
- S-adenosyl-L-methionine + N1,N5,N10-Tri-(hydroxyferuloyl)-spermidine <-> H(+) + N(1),N(5)-dihydroxyferuloyl-N(10)-sinapoyl spermidine + S-adenosyl-L-homocysteine in the cytosol. MNXR112473_c, no gene assigned.
- S-adenosyl-L-methionine + a bacteriochlorophyllide d <-> H(+) + a bacteriochlorophyllide c + S-adenosyl-L-homocysteine in the cytosol. MNXR112512_c, no gene assigned.
- a bacteriochlorophyllide c + S-adenosyl-L-methionine + H2O <-> H(+) + a 7-hydroxy-bacteriochlorophyllide c + 5'-deoxyadenosine + L-methionine in the cytosol. MNXR120926_c, no gene assigned.
- S-adenosyl-L-methionine + a 7-hydroxy-bacteriochlorophyllide c <-> H(+) + a bacteriochlorophyllide e + 5'-deoxyadenosine + L-methionine in the cytosol. MNXR120927_c, no gene assigned.
- 12,18-didecarboxysiroheme + 2 S-adenosyl-L-methionine + 2 H2O <-> 2 H(+) + pre-heme d1 + 2 5'-deoxyadenosine + 2 propanoate + 2 L-methionine in the cytosol. MNXR119636_c, no gene assigned.
- S-adenosyl-L-methionine + (31R)-8-ethyl-12-methyl-bacteriochlorophyllide c + H2O <-> H(+) + (31R)-8-ethyl-7-hydroxy-12-methyl-bacteriochlorophyllide c + 5'-deoxyadenosine + L-methionine in the cytosol. MNXR120928_c, no gene assigned.
- S-adenosyl-L-methionine + 12-ethyl-8-propyl-bacteriochlorophyllide c + H2O <-> H(+) + 12-ethyl-7-hydroxy-8-propyl-bacteriochlorophyllide c + 5'-deoxyadenosine + L-methionine in the cytosol. MNXR120931_c, no gene assigned.
- Mg-13(1)-oxoprotoporphyrin 13-monomethyl ester + S-adenosyl-L-methionine <-> 2 H(+) + 5'-deoxyadenosine + L-methionine + 3,8-divinyl protochlorophyllide a in the cytosol. MNXR122493_c, no gene assigned.
- (R)-N(6)-lipoyl-L-lysine residue + 2 5'-deoxyadenosine + 2 [2Fe-2S](2+) + 2 H group + 2 L-methionine <-> N(6)-octanoyl-L-lysine residue + 2 S-adenosyl-L-methionine + 2 [2Fe-2S](1+) + 2 thiol group in the cytosol. MNXR125886_c, no gene assigned.
- O-(S-octanoylpantetheine-4'-phosphoryl)-L-serine residue + L-lysine residue <-> H(+) + O-(pantetheine-4'-phosphoryl)-L-serine residue + N(6)-octanoyl-L-lysine residue in the cytosol. MNXR125931_c, no gene assigned.
- O-(S-(9Z)-octadecenoylpantetheine-4'-phosphoryl)-L-serine residue + H2O <-> H(+) + O-(pantetheine-4'-phosphoryl)-L-serine residue + (9Z)-octadecenoate in the cytosol. MNXR125809_c, no gene assigned.
- O-(pantetheine-4'-phosphoryl)-L-serine residue + a 1,2-diacyl-3-O-(beta-D-galactosyl)-sn-glycerol <-> O-(S-acylpantetheine-4'-phosphoryl)serine residue + 2-acyl-3-O-(beta-D-galactosyl)-sn-glycerol in the cytosol. MNXR125901_c, no gene assigned.
- diphosphate + AMP + O-(S-acylpantetheine-4'-phosphoryl)serine residue <-> O-(pantetheine-4'-phosphoryl)-L-serine residue + ATP + a fatty acid in the cytosol. MNXR126138_c, no gene assigned.
- 9 CoA + 9 CO2 + O-(dihydromonacolin L carboxyl-pantetheine-4'-phosphoryl)-L-serine residue + S-adenosyl-L-homocysteine + 6 H2O + 11 NADP(+) <-> 19 H(+) + O-(pantetheine-4'-phosphoryl)-L-serine residue + S-adenosyl-L-methionine + 9 malonyl-CoA + 11 NADPH in the cytosol. MNXR125969_c, no gene assigned.
- O-(pantetheine-4'-phosphoryl)-L-serine residue + H2O <-> H(+) + D-pantetheine 4'-phosphate + L-serine residue in the cytosol. MNXR126048_c, no gene assigned.
- diphosphate + O-[2'-(5-phosphoribosyl)-3'-dephospho-CoA]-L-serine residue <-> 2'-(5''-triphospho-alpha-D-ribosyl)-3'-dephospho-CoA + L-serine residue in the cytosol. MNXR125869_c, no gene assigned.
- H(+) + O-phospho-L-serine residue + ADP <-> ATP + L-serine residue in the cytosol. MNXR125946_c, no gene assigned.
- O-phospho-L-serine residue + H2O <-> L-serine residue + phosphate in the cytosol. MNXR126053_c, no gene assigned.
- CoA + O-[(9Z)-hexadecenoyl]serine residue <-> L-serine residue + (9Z)-hexadecenoyl-CoA in the cytosol. MNXR128313_c, no gene assigned.
- O-[(9Z)-hexadecenoyl]serine residue + H2O <-> H(+) + (9Z)-hexadecenoate + L-serine residue in the cytosol. MNXR128314_c, no gene assigned.
- Hexadecenoyl-[acyl-carrier protein] + H2O <-> H(+) + (9Z)-hexadecenoate + holo-[acyl-carrier protein] in the cytosol. MNXR111739_c, no gene assigned.
- [Wnt]-O-(9Z)-hexadec-9-enoyl-L-serine + H2O <-> H(+) + (9Z)-hexadecenoate + [Wnt]-L-serine in the cytosol. MNXR114500_c, no gene assigned.
- H(+) + CoA + (9Z)-hexadecenoate <-> H2O + (9Z)-hexadecenoyl-CoA in the cytosol. MNXR116444_c, no gene assigned.
- CoA + [Wnt]-O-(9Z)-hexadec-9-enoyl-L-serine <-> [Wnt]-L-serine + (9Z)-hexadecenoyl-CoA in the cytosol. MNXR114499_c, no gene assigned.
- CoA + a [Wnt protein]-O-palmitoleoyl-L-serine <-> a [Wnt protein]-L-serine + (9Z)-hexadecenoyl-CoA in the cytosol. MNXR120119_c, no gene assigned.
- a [Wnt protein]-O-palmitoleoyl-L-serine + H2O <-> H(+) + a [Wnt protein]-L-serine + (9Z)-hexadecenoate in the cytosol. MNXR120120_c, no gene assigned.
- H(+) + (9Z)-hexadecenoate + holo-[acyl-carrier protein] <-> H2O + Palmitoleoyl-ACPs in the cytosol. MNXR122855_c, no gene assigned.
- 3-oxo-cis-vaccenoyl-ACPs + CO2 + holo-[acyl-carrier protein] <-> H(+) + carboxyacetyl-[acyl-carrier protein] + Palmitoleoyl-ACPs in the cytosol. MNXR115071_c, no gene assigned.
- 3-Oxostearoyl-[acp] + CO2 + holo-[acyl-carrier protein] <-> H(+) + carboxyacetyl-[acyl-carrier protein] + palmitoyl-[acyl-carrier protein] in the cytosol. MNXR111351_c, no gene assigned.
- Biotinyl-[protein] + carboxyacetyl-[acyl-carrier protein] <-> Carboxybiotinyl-[protein] + acetyl-[acyl-carrier protein] in the cytosol. MNXR112427_c, no gene assigned.
- Biotinyl-[protein] + CO2 <-> H(+) + Carboxybiotinyl-[protein] in the cytosol. MNXR112929_c, no gene assigned.
- diphosphate + acetyl-[acyl-carrier protein] + AMP <-> acetate + ATP + holo-[acyl-carrier protein] in the cytosol. MNXR112898_c, no gene assigned.
- N(6)-acetyl-L-lysine + H2O <-> acetate + L-lysine in the cytosol. MNXR106541_c, no gene assigned.
- acetate + L-aspartate <-> H2O + N-acetyl-L-aspartate in the cytosol. MNXR106555_c, no gene assigned.
- H(+) + N-acetyl-L-aspartyl-L-glutamate + ADP + phosphate <-> N-acetyl-L-aspartate + ATP + L-glutamate in the cytosol. MNXR113998_c, no gene assigned.